# Peroxisome - Arthrobacter sp. ATA002
KEGG pathway arta04146
Organism: Arthrobacter sp. ATA002 (Prokaryotes > Bacteria > Actinomycetota > Arthrobacter)
Derived from the reference map by orthology, which does not show that the pathway is active here.
Only part of this genome's gene assignments is listed here.
Class: Cellular Processes > Transport and catabolism

Peroxisomes are essential organelles that play a key role in redox signalling and lipid homeostasis. They contribute to many crucial metabolic processes such as fatty acid oxidation, biosynthesis of ether lipids and free radical detoxification. The biogenesis of peroxisomes starts with the early peroxins PEX3, PEX16 and PEX19 and proceeds via several steps. The import of membrane proteins into peroxisomes needs PEX19 for recognition, targeting and insertion via docking at PEX3. Matrix proteins in the cytosol are recognized by peroxisomal targeting signals (PTS) and transported to the docking complex at the peroxisomal membrane. Peroxisomes' deficiencies lead to severe and often fatal inherited peroxisomal disorders (PD). PDs are usually classified in two groups. The first group is disorders of peroxisome biogenesis which include Zellweger syndrome, and the second group is single peroxisomal enzyme deficiencies.

## Genes
OL239_09790: acyl-CoA dehydrogenase family protein [K00232; EC 1.3.3.6]
OL239_15175: AMP-dependent synthetase/ligase [K01897; EC 6.2.1.3]
OL239_14790: hypothetical protein [K04565; EC 1.15.1.1]
